Aminobenzoate degradation in Geitlerinema sp. PCC 7407
Subsystem of Path2Models BMID000000142112, a genome-scale metabolic model of Geitlerinema sp. PCC 7407. It holds 2 reactions and 2 genes.
The model assigns no subsystems; reactions are grouped by the KEGG pathway of their KEGG reaction, so a group may be only a fragment of its pathway. Arrows are two-way because the pipeline did not curate directions.

- H2O + Benzoyl phosphate <=> 2 H(+) + benzoate + phosphate in the intracellular. Benzoyl phosphate phosphohydrolase (EC 3.6.1.7), encoded by GEI7407_3783. KEGG R01421.
- H2O + benzamide <=> NH4(+) + benzoate in the intracellular. Acylamide aminohydrolase (EC 3.5.1.13, 3.5.1.4, 3.5.5.1), encoded by GEI7407_1337. KEGG R05590.